One subsystem of Path2Models BMID000000142308, a genome-scale metabolic model of Streptococcus pneumoniae serotype 14 (strain INV200): 1 reaction and 1 gene.
The model assigns no subsystems; reactions are grouped by the KEGG pathway of their KEGG reaction, so a group may be only a fragment of its pathway. Arrows are two-way because the pipeline did not curate directions.

- H(+) + NADH(2-) + acetyl-CoA(4-) ⇌ CoA + acetaldehyde + NAD(+) in the intracellular. acetaldehyde:NAD+ oxidoreductase (CoA-acetylating) (EC 1.2.1.10), encoded by SPNINV200_18380. KEGG R00228.

Subsystem: Phenylalanine metabolism